One subsystem of Path2Models BMID000000141303, a genome-scale metabolic model of Mycobacterium intracellulare MOTT-02: 8 reactions and 10 genes.
The model assigns no subsystems; reactions are grouped by the KEGG pathway of their KEGG reaction, so a group may be only a fragment of its pathway. Arrows are two-way because the pipeline did not curate directions.

- H2O + L-alanine zwitterion + NAD(+) <=> H(+) + NADH(2-) + NH4(+) + pyruvate in the intracellular. L-Alanine:NAD+ oxidoreductase (deaminating) (EC 1.4.1.1), encoded by OCO_34990 or OCO_47220.
- H2O + NAD(+) + L-glutamate <=> H(+) + NADH(2-) + NH4(+) + 2-oxoglutarate in the intracellular. L-glutamate:NAD+ oxidoreductase (deaminating) (EC 1.4.1.2, 1.4.1.3, 1.4.1.4), encoded by OCO_17610 or OCO_01710 or OCO_01720.
- CO(2) + ammonioacetaldehyde + succinate(2-) + HSO(3)(-) <=> 2-oxoglutarate + taurine + dioxygen in the intracellular. Taurine, 2-oxoglutarate:O2 oxidoreductase (sulfite-forming) (EC 1.14.11.17), encoded by OCO_42190.
- H(+) + L-cysteate(1-) <=> CO(2) + taurine in the intracellular. 3-Sulfo-L-alanine carboxy-lyase (taurine-forming) (EC 4.1.1.-, 4.1.1.15, 4.1.1.29), encoded by OCO_42450.
- H(+) + 3-sulfino-L-alanine <=> CO(2) + hypotaurine zwitterion in the intracellular. 3-Sulfino-L-alanine carboxy-lyase (EC 4.1.1.15, 4.1.1.29), encoded by OCO_42450.
- taurine + (5-L-Glutamyl)-peptide <=> a peptide + 5-Glutamyl-taurine in the intracellular. (5-L-glutamyl)-peptide:taurine 5-glutamyltransferase (EC 2.3.2.2), encoded by OCO_06120.
- CoA + acetyl phosphate(2-) <=> acetyl-CoA(4-) + phosphate in the intracellular. acetyl-CoA:phosphate acetyltransferase (EC 2.3.1.8), encoded by OCO_46690.
- acetyl phosphate(2-) + ADP <=> acetate + ATP in the intracellular. ATP:acetate phosphotransferase (EC 2.7.2.1, 2.7.2.15), encoded by OCO_46680.

Subsystem: Taurine and hypotaurine metabolism